A KEGG organism pathway
Organism: Neisseria meningitidis alpha710 (serogroup B) (Prokaryotes > Bacteria > Betaproteobacteria > Neisseria)
The steps and any description are KEGG's general ones. This genome's genes are matched to them by orthology.

Reactions:
5-Oxoproline => L-Glutamate. ATP + 5-Oxoproline + 2 H2O <=> ADP + Orthophosphate + L-Glutamate (R00251, EC 3.5.2.9). Catalysed by 5-oxoprolinase (ATP-hydrolysing) subunit A: NMBB_0257; 5-oxoprolinase (ATP-hydrolysing) subunit B: NMBB_0259; 5-oxoprolinase (ATP-hydrolysing) subunit C: NMBB_0258.
Glutathione => Cys-Gly + L-Glutamate. Glutathione + H2O <=> Cys-Gly + L-Glutamate (R00494, EC 3.4.19.13). Catalysed by gamma-glutamyltranspeptidase / glutathione hydrolase: NMBB_1185.
Glutathione + L-Amino acid => (5-L-Glutamyl)-L-amino acid + Cys-Gly. Glutathione + L-Amino acid <=> Cys-Gly + (5-L-Glutamyl)-L-amino acid (R01262, EC 2.3.2.2). Catalysed by gamma-glutamyltranspeptidase / glutathione hydrolase: NMBB_1185.
R-S-Glutathione => R-S-Cysteinylglycine + L-Glutamate. R-S-Glutathione + H2O <=> R-S-Cysteinylglycine + L-Glutamate (R03916, EC 2.3.2.2). Catalysed by gamma-glutamyltranspeptidase / glutathione hydrolase: NMBB_1185.

The pathway described above: Glutathione metabolism - Neisseria meningitidis alpha710 (serogroup B)
KEGG pathway nmp00480
Class: Metabolism > Metabolism of other amino acids

Modules complete in this genome:
Glutathione biosynthesis, glutamate => glutathione (M00118)
